A KEGG organism pathway
Organism: Novosphingobium sp. ES2-1 (Prokaryotes > Bacteria > Alphaproteobacteria > Novosphingobium)
The steps and any description are KEGG's general ones. This genome's genes are matched to them by orthology.
Only part of this genome's gene assignments is listed here.

Reactions:
  Urea => Urea-1-carboxylate. ATP + Urea + HCO3- <=> ADP + Orthophosphate + Urea-1-carboxylate (R00774, EC 6.3.4.6). Catalysed by urea/guanidine carboxylase: uca (IM701_09815).
  Urea-1-carboxylate => CO2. Urea-1-carboxylate + H2O <=> 2 CO2 + 2 Ammonia (R00005, EC 3.5.1.54). Catalysed by allophanate hydrolase: atzF (IM701_09820).
  ATP + Guanidine + HCO3- <=> ADP + Orthophosphate + Carboxyguanidine (R13626, EC 6.3.4.26). Catalysed by urea/guanidine carboxylase: uca.
  Carboxyguanidine + H2O <=> Urea-1-carboxylate + Ammonia (R13628, EC 3.5.1.140). Catalysed by carboxyguanidine deiminase: IM701_09805; carboxyguanidine deiminase: IM701_09810.

This pathway is Atrazine degradation - Novosphingobium sp. ES2-1.
KEGG pathway novo00791
Class: Metabolism > Xenobiotics biodegradation and metabolism
